One subsystem of KBase model GCF_002073715.2, a genome-scale metabolic model of Neisseria mucosa: 18 reactions and 13 genes.
The model file names no subsystems; reactions are grouped by the subsystem or pathway that their identifiers have in BiGG, VMH, KEGG or MetaCyc, so a group may be only a fragment of its pathway.

1. Proline dehydrogenase, EC 1.5.99.8
   FAD + L-Proline <-> FADH2 + 1-Pyrroline-5-carboxylate  (cytosol)
   Genes: A6J88_RS15185

2. L-Proline:NADP+ 5-oxidoreductase, EC 1.5.1.2
   NADP + L-Proline <-> NADPH + 2 H+ + 1-Pyrroline-5-carboxylate  (cytosol)
   Genes: A6J88_RS17815
   KEGG R01251

3. L-Proline:NAD+ 5-oxidoreductase, EC 1.5.1.2
   NAD + L-Proline <-> NADH + 2 H+ + 1-Pyrroline-5-carboxylate  (cytosol)
   Genes: A6J88_RS17815
   KEGG R01248

4. N2-Acetyl-L-ornithine:2-oxoglutarate aminotransferase, EC 2.6.1.11
   2-Oxoglutarate + N-Acetylornithine <-> L-Glutamate + 2-Acetamido-5-oxopentanoate  (cytosol)
   Genes: A6J88_RS23575
   KEGG R02283

5. ATP:L-glutamate 5-phosphotransferase, EC 2.7.2.11
   ATP + L-Glutamate <-> ADP + L-Glutamyl 5-phosphate  (cytosol)
   Genes: A6J88_RS16730
   KEGG R00239

6. L-glutamate-5-semialdehyde:NADP+ 5-oxidoreductase (phosphorylating), EC 1.2.1.41
   NADPH + H+ + L-Glutamyl 5-phosphate -> NADP + Phosphate + L-Glutamate5-semialdehyde  (cytosol)
   Genes: A6J88_RS21515
   KEGG R03313

7. L-glutamate 5-semialdehyde dehydratase (spontaneous)
   L-Glutamate5-semialdehyde -> H2O + H+ + 1-Pyrroline-5-carboxylate  (cytosol)
   KEGG R03314

8. L-Glutamate 5-semialdehyde:NAD+ oxidoreductase, EC 1.2.1.88, 1.5.1.12
   H2O + NAD + L-Glutamate5-semialdehyde -> NADH + L-Glutamate + 2 H+  (cytosol)
   Genes: A6J88_RS15185
   KEGG R00245

9. Acetyl-CoA:L-glutamate N-acetyltransferase, EC 2.3.1.1
   Acetyl-CoA + L-Glutamate -> CoA + H+ + N-Acetyl-L-glutamate  (cytosol)
   Genes: A6J88_RS16310 and A6J88_RS18285
   KEGG R00259

10. N2-Acetyl-L-ornithine:L-glutamate N-acetyltransferase, EC 2.3.1.35
   L-Glutamate + N-Acetylornithine <-> Ornithine + N-Acetyl-L-glutamate  (cytosol)
   Genes: A6J88_RS16310
   KEGG R02282

11. Carbamoyl-phosphate:L-ornithine carbamoyltransferase, EC 2.1.3.3
   Ornithine + Carbamoylphosphate -> Phosphate + H+ + Citrulline  (cytosol)
   Genes: A6J88_RS27205
   KEGG R01398

12. L-ornithine carboxy-lyase (putrescine-forming), EC 4.1.1.17
   Ornithine + H+ -> CO2 + Putrescine  (cytosol)
   KEGG R00670

13. ATP:N-acetyl-L-glutamate 5-phosphotransferase, EC 2.7.2.8
   ATP + N-Acetyl-L-glutamate <-> ADP + n-acetylglutamyl-phosphate  (cytosol)
   Genes: A6J88_RS23165
   KEGG R02649

14. N-acetyl-L-glutamate-5-semialdehyde:NADP+ 5-oxidoreductase (phosphrylating), EC 1.2.1.38
   NADPH + H+ + n-acetylglutamyl-phosphate -> NADP + Phosphate + 2-Acetamido-5-oxopentanoate  (cytosol)
   Genes: A6J88_RS19020
   KEGG R03443

15. trans-4-Hydroxy-L-proline:(acceptor) oxidoreductase, EC 1.5.-.-
   FAD + trans-4-Hydroxy-L-proline <-> FADH2 + 3-Hydroxy-L-1-pyrroline-5-carboxylate  (cytosol)
   Genes: A6J88_RS15185
   KEGG R03295

16. 4-Aminobutyraldehyde:NAD+ oxidoreductase, EC 1.2.1.3
   H2O + NADP + 4-Aminobutanal -> NADPH + 2 H+ + GABA  (cytosol)
   Genes: A6J88_RS20280
   KEGG R01986

17. 4-aminobutanal:NAD+ 1-oxidoreductase, EC 1.2.1.-, 1.2.1.19, 1.2.1.3
   H2O + NAD + 4-Aminobutanal -> NADH + 2 H+ + GABA  (cytosol)
   Genes: A6J88_RS20280
   KEGG R02549

18. Urea-1-carboxylate amidohydrolase, EC 3.5.1.54
   H2O + 3 H+ + Allophanate -> 2 CO2 + 2 NH3  (cytosol)
   Genes: A6J88_RS20185 and A6J88_RS20180
   KEGG R00005

Genes: A6J88_RS16730, A6J88_RS16310, A6J88_RS18285, A6J88_RS15185, A6J88_RS23575, A6J88_RS23165, A6J88_RS17815, A6J88_RS20280, A6J88_RS21515, A6J88_RS19020, A6J88_RS20185, A6J88_RS20180, A6J88_RS27205

Subsystem: Arginine and proline metabolism